Pathway: Sulfur relay system - Chlamydia trachomatis B/TZ1A828/OT
KEGG pathway ctz04122
Organism: Chlamydia trachomatis B/TZ1A828/OT (Prokaryotes > Bacteria > Chlamydiota > Chlamydia)
The steps and any description are KEGG's general ones. This genome's genes are matched to them by orthology.
Class: Genetic Information Processing > Folding, sorting and degradation

[Genes]
trmU (CTB_2821): tRNA (5-methylaminomethyl-2-thiouridylate)-methyltransferase [K00566; EC 2.8.1.13]
CTB_2531: putative cysteine desulfurase [K04487; EC 2.8.1.7]
CTB_7261: Cysteine desulfurase (EC 2.8.1.7) [K04487; EC 2.8.1.7]
